GCA_000026225.1 (dienerlab/2026_strain_course): L-serine biosynthesis I
Organism: an organism or community that the file does not name
5 reactions and 5 genes.

reaction | equation | compartment | EC | gene rule | PMID
O-phospho-L-serine phosphohydrolase | H2O + phosphoserine → Phosphate + L-Serine | cytosol | 3.1.3.3 | CU928158_2_2508 or CU928158_2_3930 or CU928158_2_4246 | -
3-Phospho-D-glycerate:NAD+ 2-oxidoreductase | NAD + 3-Phosphoglycerate ⇌ H+ + NADH + 3-Phosphonooxypyruvate | cytosol | 1.1.1.95 | CU928158_2_2708 | -
3-Phosphoserine:2-oxoglutarate aminotransferase | 2-Oxoglutarate + phosphoserine ⇌ L-Glutamate + 3-Phosphonooxypyruvate | cytosol | 2.6.1.52 | CU928158_2_977 | -
O-Phospho-4-hydroxy-L-threonine:2-oxoglutarate aminotransferase | 2-Oxoglutarate + 4-(Phosphonooxy)-threonine ⇌ L-Glutamate + 2-Oxo-3-hydroxy-4-phosphobutanoate | cytosol | 2.6.1.52 | CU928158_2_977 | -
D-O-Phosphoserine phosphohydrolase | H2O + D-O-Phosphoserine → Phosphate + D-Serine | cytosol | 3.1.3.3 | CU928158_2_2508 or CU928158_2_3930 or CU928158_2_4246 | -